One subsystem of Path2Models BMID000000142188, a genome-scale metabolic model of Calothrix sp. PCC 7507: 1 reaction and 4 genes.
The model assigns no subsystems; reactions are grouped by the KEGG pathway of their KEGG reaction, so a group may be only a fragment of its pathway. Arrows are two-way because the pipeline did not curate directions.

1. Acetyl-CoA:carbon-dioxide ligase (ADP-forming), EC 6.4.1.2
   H(+) + malonyl-CoA(5-) + ADP + phosphate <=> acetyl-CoA(4-) + ATP + bicarbonate  (intracellular)
   Genes: Cal7507_0042 or Cal7507_2170 or Cal7507_4577 or Cal7507_5584

Genes: Cal7507_0042, Cal7507_2170, Cal7507_4577, Cal7507_5584

Subsystem: Aflatoxin biosynthesis